AGORA2 Escherichia coli 201600 1: Nitrogen metabolism
Organism: Escherichia coli 201600 1
7 reactions and 6 genes.

1. carbamate hydro-lyase, EC 4.2.1.104
   Cyanate + H2O -> Carbamate  (cytosol)
   Genes: WP_000616241.1 or EC2016001_RS03995
   MetaNetX MNXR17227

2. carbamate hydro-lyase, EC 4.2.1.104
   Carbamate + 2 H+ <-> CO2 + Ammonium  (cytosol)
   Genes: EC2016001_RS03995 or WP_000616241.1
   MetaNetX MNXR81877

3. Cyanate C-N-lyase
   Cyanate + H+ + Bicarbonate <-> Carbamate + CO2  (cytosol)
   Genes: WP_000616241.1 or EC2016001_RS03995

4. NADH:hydroxylamine oxidoreductase
   H2O + NAD+ + Ammonium <-> 2 H+ + Hydroxylamine + NADH  (cytosol)
   Genes: EC2016001_RS07255 or WP_000458809.1

5. nitric oxide dioxygenase, EC 1.14.12.17
   NADH + 2 Nitric oxide + 2 O2 -> H+ + NAD+ + 2 Nitrate  (cytosol)
   Genes: 1116129.3.3373_88.peg
   MetaNetX MNXR3849

6. nitric oxide dioxygenase, EC 1.14.12.17
   NADPH + 2 Nitric oxide + 2 O2 -> H+ + NADP+ + 2 Nitrate  (cytosol)
   Genes: 1116129.3.3373_88.peg
   MetaNetX MNXR3850

7. Ureidoglycolate hydrolase, EC 3.5.3.19
   H2O + 2 H+ + (-)-Ureidoglycolate -> CO2 + glyoxylate + 2 Ammonium  (cytosol)
   Genes: EC2016001_RS04805
   MetaNetX MNXR84388